One subsystem of SRR9274611.asm1 (Gibbons-Lab/2021_microbiome_course_data), a genome-scale metabolic model of an organism or community that the file does not name: 4 reactions and 3 genes.
The model file names no subsystems; reactions are grouped by the subsystem or pathway that their identifiers have in BiGG, VMH, KEGG or MetaCyc, so a group may be only a fragment of its pathway.

1. Cadmium  Cd2  transport out via proton antiport  cytosolexternal
   Cadmium [cytosol] + H+ [periplasm] -> Cadmium [extracellular space] + H+ [cytosol]
   Genes: k141_246_15 and k141_324_83

2. Cadmium  Cd2  transport out via proton antiport  periplasmexternal
   Cadmium [periplasm] + H+ [periplasm] -> Cadmium [extracellular space] + H+ [cytosol]
   Genes: k141_246_15 and k141_324_83

3. Zinc  Zn2  transport out via proton antiport  cytosolexternal
   H+ [periplasm] + Zinc [cytosol] -> H+ [cytosol] + Zinc [extracellular space]
   Genes: (k141_202_4 and k141_246_15) or (k141_246_15 and k141_324_83)

4. Zinc  Zn2  transport out via proton antiport  periplasmexternal
   H+ [periplasm] + Zinc [periplasm] -> H+ [cytosol] + Zinc [extracellular space]
   Genes: (k141_202_4 and k141_246_15) or (k141_246_15 and k141_324_83)

Genes: k141_246_15, k141_324_83, k141_202_4

Subsystem: Heavy Metal Tolerance